Cardiolipin Biosynthesis CL(i-12:0/i-15:0/i-13:0/a-21:0) (SMP0052162, PW053070)

Organism: Homo sapiens
Category: Metabolite Pathway / Disease

Description:
Cardiolipin (CL) is an important component of the inner mitochondrial membrane where it constitutes about 20% of the total lipid composition. It is essential for the optimal function of numerous enzymes that are involved in mitochondrial energy metabolism. (Wikipedia) Cardiolipin biosynthesis occurs mainly in the mitochondria, but there also exists an alternative synthesis route for CDP-diacylglycerol that takes place in the endoplasmic reticulum. This second route may supplement this pathway. All membrane-localized enzymes are coloured dark green in the image. First, dihydroxyacetone phosphate (or glycerone phosphate) from glycolysis is used by the cytosolic enzyme glycerol-3-phosphate dehydrogenase [NAD(+)] to synthesize sn-glycerol 3-phosphate. Second, the mitochondrial outer membrane enzyme glycerol-3-phosphate acyltransferase esterifies an acyl-group to the sn-1 position of sn-glycerol 3-phosphate to form 1-acyl-sn-glycerol 3-phosphate (lysophosphatidic acid or LPA). Third, the enzyme 1-acyl-sn-glycerol-3-phosphate acyltransferase converts LPA into phosphatidic acid (PA or 1,2-diacyl-sn-glycerol 3-phosphate) by esterifying an acyl-group to the sn-2 position of the glycerol backbone. PA is then transferred to the inner mitochondrial membrane to continue cardiolipin synthesis. Fourth, magnesium-dependent phosphatidate cytidylyltransferase catalyzes the conversion of PA into CDP-diacylglycerol. Fifth, CDP-diacylglycerol--glycerol-3-phosphate 3-phosphatidyltransferase synthesizes phosphatidylglycerophosphate (PGP). Sixth, phosphatidylglycerophosphatase and protein-tyrosine phosphatase dephosphorylates PGP to form phosphatidylglycerol (PG). Last, cardiolipin synthase catalyzes the synthesis of cardiolipin by transferring a phosphatidyl group from a second CDP-diacylglycerol to PG. It requires a divalent metal cation cofactor. Newly synthesized cardiolipins undergo remodeling, a process carried out by the enzyme tafazzin. A mutated tafazzin gene disrupts this post-synthetic remodeling and causes Barth syndrome (BTHS), an X-linked human disease (PMID: 16973164). BTHS patients seem to lack acyl specificity and consequently, many potential cardiolipin species can exist (PMID: 16226238).

Reactions:
1. NADH + Dihydroxyacetone phosphate + Hydrogen Ion => NAD + Glycerol 3-phosphate; catalyst: Glycerol-3-phosphate dehydrogenase [NAD(+)], cytoplasmic (GPD1)
2. Isododecanoyl-CoA + Glycerol 3-phosphate => Coenzyme A + LPA(i-12:0/0:0); catalyst: Glycerol-3-phosphate acyltransferase 1, mitochondrial (GPAM)
3. LPA(i-12:0/0:0) + Isopentadecanoyl-CoA => Coenzyme A + PA(i-12:0/i-15:0); catalyst: 1-acyl-sn-glycerol-3-phosphate acyltransferase epsilon (AGPAT5)
4. Cytidine triphosphate + PA(i-12:0/i-15:0) => Pyrophosphate + CDP-DG(i-12:0/i-15:0); catalyst: Phosphatidate cytidylyltransferase 2 (CDS2); EC 2.7.7.41
5. Glycerol 3-phosphate + CDP-DG(i-12:0/i-15:0) => PGP(i-12:0/i-15:0) + Cytidine monophosphate; catalyst: CDP-diacylglycerol--glycerol-3-phosphate 3-phosphatidyltransferase, mitochondrial (PGS1); EC 2.7.8.5
6. PGP(i-12:0/i-15:0) + Water => PG(i-12:0/i-15:0) + Phosphate; catalyst: Phosphatidylglycerophosphatase and protein-tyrosine phosphatase 1 (PTPMT1)
7. PG(i-12:0/i-15:0) + CDP-DG(i-13:0/a-21:0) => Cytidine monophosphate + CL(i-12:0/i-15:0/i-13:0/a-21:0); catalyst: Cardiolipin synthase (CRLS1)

Linked pathways:
Glycolysis via Dihydroxyacetone phosphate

Proteins:
Phosphatidate cytidylyltransferase 2 (CDS2, O95674); Cardiolipin synthase (CRLS1, Q9UJA2); CDP-diacylglycerol--glycerol-3-phosphate 3-phosphatidyltransferase, mitochondrial (PGS1, Q32NB8); Glycerol-3-phosphate acyltransferase 1, mitochondrial (GPAM, Q9HCL2); Glycerol-3-phosphate dehydrogenase [NAD(+)], cytoplasmic (GPD1, P21695); Phosphatidylglycerophosphatase and protein-tyrosine phosphatase 1 (PTPMT1, Q8WUK0); 1-acyl-sn-glycerol-3-phosphate acyltransferase epsilon (AGPAT5, Q9NUQ2)

Metabolites:
CDP-DG(i-12:0/i-15:0); CDP-DG(i-13:0/a-21:0); CL(i-12:0/i-15:0/i-13:0/a-21:0); Coenzyme A; Cytidine monophosphate; Cytidine triphosphate; Dihydroxyacetone phosphate; Glycerol 3-phosphate; Hydrogen Ion; Isododecanoyl-CoA; Isopentadecanoyl-CoA; LPA(i-12:0/0:0); NAD; NADH; PA(i-12:0/i-15:0); PG(i-12:0/i-15:0); PGP(i-12:0/i-15:0); Phosphate; Pyrophosphate; Water

References:
PMID 16678169, PMID 21173190, PMID 22409430, PMID 18238778, PMID 16460752, PMID 24549054, PMID 7772607, PMID 14702039, PMID 17974005